One subsystem of m9-EX_glc__D_e10.0-EX_gly_e3.33Context_Model (extrevaro/e-merlin), a genome-scale metabolic model of Escherichia coli str. K-12 substr. MG1655: 11 reactions and 10 genes.
The model file names no subsystems; reactions are grouped by the subsystem or pathway that their identifiers have in BiGG, VMH, KEGG or MetaCyc, so a group may be only a fragment of its pathway.

reaction | equation | compartment | EC | gene rule | PMID
Homoserine O-succinyltransferase | L-Homoserine + Succinyl-CoA => CoA + O-Succinyl-L-homoserine | cytosol | 2.3.1.46 | metA | -
O-succinylhomoserine lyase (L-cysteine) | L-Cysteine + O-Succinyl-L-homoserine => L-Cystathionine + H+ + Succinate | cytosol | 2.5.1.48 | metB | -
Cystathionine b-lyase | L-Cystathionine + H2O => L-Homocysteine + Ammonium + Pyruvate | cytosol | 4.4.1.8 | malY or metC | -
Homocysteine S-methyltransferase | S-Adenosyl-L-methionine + L-Homocysteine => S-Adenosyl-L-homocysteine + H+ + L-Methionine | cytosol | 2.1.1, 2.1.1.10 | mmuM | -
S-adenosylhomocysteine nucleosidase | S-Adenosyl-L-homocysteine + H2O => Adenine + S-Ribosyl-L-homocysteine | cytosol | 3.2.2.9 | mtn | -
S-ribosylhomocysteine cleavage enzyme | S-Ribosyl-L-homocysteine => 4,5-dihydroxy-2,3-pentanedione + L-Homocysteine | cytosol | 4.4.1.21 | luxS | -
4,5-dihydroxy-2,3-pentanedione cyclization (spontaneous) | 4,5-dihydroxy-2,3-pentanedione => (2R,4S)-2-methyl-2,4-dihydroxydihydrofuran-3-one | cytosol | - | none (spontaneous) | -
(2R,4S)-2-methyl-2,3,3,4-tetrahydroxytetrahydrofuran synthesis (spontaneous) | H2O + (2R,4S)-2-methyl-2,4-dihydroxydihydrofuran-3-one => (2R,4S)-2-methyl-2,3,3,4-tetrahydroxytetrahydrofuran | cytosol | - | none (spontaneous) | -
Homocysteine Methyltransferase | L-Homocysteine + S-Methyl-L-methionine => H+ + 2 L-Methionine | cytosol | 2.1.1.10 | mmuM | -
Methionine adenosyltransferase | ATP C10H12N5O13P3 + H2O + L-Methionine => S-Adenosyl-L-methionine + Phosphate + Diphosphate | cytosol | 2.5.1.6 | metK | -
Methionine synthase | 5-Methyltetrahydrofolate + L-Homocysteine => H+ + L-Methionine + 5,6,7,8-Tetrahydrofolate | cytosol | 2.1.1.13 | metE or metH | -

Subsystem: Methionine Metabolism